Path2Models BMID000000141348: D-Alanine metabolism
Organism: Stenotrophomonas maltophilia (strain K279a)
2 reactions and 6 genes.
The model assigns no subsystems; reactions are grouped by the KEGG pathway of their KEGG reaction, so a group may be only a fragment of its pathway. Arrows are two-way because the pipeline did not curate directions.

1. D-alanine:D-alanine ligase (ADP-forming) (MNXR614_i), EC 6.3.2.4
   H(+) + D-alanyl-D-alanine + ADP + phosphate <=> 2 D-alanine zwitterion + ATP  (intracellular)
   Genes: Smlt0211 or Smlt0757 or MetaCyc_GJE8_200_MONOMER or MetaCyc_GJE8_728_MONOMER

2. alanine racemase (MNXR626_i), EC 5.1.1.1
   D-alanine zwitterion <=> L-alanine zwitterion  (intracellular)
   Genes: Smlt0568 or MetaCyc_GJE8_550_MONOMER

Genes: Smlt0211, Smlt0757, MetaCyc_GJE8_200_MONOMER, MetaCyc_GJE8_728_MONOMER, Smlt0568, MetaCyc_GJE8_550_MONOMER